iMK1208_HW_corrected (Streptomyces_coelicolor-GEM): Glycerophospholipid Metabolism (part 2 of 2)
Organism: Streptomyces coelicolor A3(2)
218 reactions and 21 genes.

116. CDP-diacylglycerol synthetase (n-C18:1), EC 2.7.7.41
   H+ + CTP + 1,2-dioctadec-11-enoyl-sn-glycerol 3-phosphate => Diphosphate + CDP-1,2-dioctadec-11-enoylglycerol  (cytoplasm)
   Genes: SCO5628

117. cardiolipin synthase II (n-C18:1), EC 2.7.8.5
   Phosphatidylglycerol (dioctadec-11-enoyl, n-C18:1) + CDP-1,2-dioctadec-11-enoylglycerol => H+ + CMP + cardiolipin (tetraoctadec-11-enoyl, n-C18:1)  (cytoplasm)
   Genes: SCO1389

118. Phosphatidylglycerol synthase (n-C18:1), EC 2.7.8.5
   Glycerol 3-phosphate + CDP-1,2-dioctadec-11-enoylglycerol => H+ + CMP + Phosphatidylglycerophosphate (dioctadec-11-enoyl, n-C18:1)  (cytoplasm)
   Genes: SCO5753

119. Phosphatidylinositol synthase (n-C18:1)
   myo-Inositol + CDP-1,2-dioctadec-11-enoylglycerol => H+ + CMP + phosphatidylinositol (dioctadec-11-enoyl, n-C18:1)  (cytoplasm)
   Genes: SCO1527

120. Phosphatidylserine syntase (n-C18:1), EC 2.7.8.8
   L-Serine + CDP-1,2-dioctadec-11-enoylglycerol => H+ + CMP + phosphatidylserine (dioctadec-11-enoyl, n-C18:1)  (cytoplasm)
   Genes: SCO6467

121. Phosphatidylserine decarboxylase (n-C18:1), EC 4.1.1.65
   H+ + phosphatidylserine (dioctadec-11-enoyl, n-C18:1) => CO2 + phosphatidylethanolamine (dioctadec-11-enoyl, n-C18:1)  (cytoplasm)
   Genes: SCO6468

122. Phosphatidate phosphatase (n-C18:1), EC 3.1.3.4
   H2O + 1,2-dioctadec-11-enoyl-sn-glycerol 3-phosphate => Phosphate + 1,2-Diacyl-sn-glycerol (dioctadec-11-enoyl, n-C18:1)  (cytoplasm)

123. Triacylglycerol synthase (n-C18:1), EC 2.3.1.20
   cis-octadec-11-enoyl-[acyl-carrier protein] (n-C18:1) + 1,2-Diacyl-sn-glycerol (dioctadec-11-enoyl, n-C18:1) => acyl carrier protein + Triacylglycerol (trioctadec-11-enoyl, n-C18:1)  (cytoplasm)

124. acylphosphatase (C18:1), EC 3.6.1.7
   H2O + Octadecanoyl-phosphate (n-C18:1) => 2 H+ + Phosphate + octadecenoate (n-C18:1)  (cytoplasm)
   Genes: SCO5576

125. acyl-(acyl carrier protein):phosphate acyltransferase (ante-iso-C15:0)
   H+ + Phosphate + Ante-isopentadecanoyl-ACP (ante-iso-C15:0ACP) => acyl carrier protein + Ante-isopentadecanoyl-phosphate (ante-iso-C15:0)  (cytoplasm)

126. acyl-phosphate:glycerol-3-phosphate acyltransferase (ante-iso-C15:0)
   Glycerol 3-phosphate + Ante-isopentadecanoyl-phosphate (ante-iso-C15:0) => H+ + Phosphate + 1-ante-isopentadecanoyl-sn-glycerol 3-phosphate  (cytoplasm)

127. 1-pentadecanoyl-sn-glycerol 3-phosphate O-acyltransferase (ante-iso-C15:0), EC 2.3.1.51
   Ante-isopentadecanoyl-ACP (ante-iso-C15:0ACP) + 1-ante-isopentadecanoyl-sn-glycerol 3-phosphate => acyl carrier protein + 1,2-diante-isopentadecanoyl-sn-glycerol 3-phosphate  (cytoplasm)
   Genes: SCO0920 or SCO1085 or SCO1228 or SCO1566 or SCO1759 or SCO2122

128. CDP-diacylglycerol synthetase (ante-iso-C15:0), EC 2.7.7.41
   H+ + CTP + 1,2-diante-isopentadecanoyl-sn-glycerol 3-phosphate => Diphosphate + CDP-1,2-diante-isopentadecanoylglycerol  (cytoplasm)
   Genes: SCO5628

129. cardiolipin synthase II (ante-iso-C15:0), EC 2.7.8.5
   Phosphatidylglycerol (diante-isopentadecanoyl, ante-iso-C15:0) + CDP-1,2-diante-isopentadecanoylglycerol => H+ + CMP + cardiolipin (ante-isotetrapentadecanoyl, ante-iso-C15:0)  (cytoplasm)
   Genes: SCO1389

130. Phosphatidylglycerol synthase (ante-iso-C15:0), EC 2.7.8.5
   Glycerol 3-phosphate + CDP-1,2-diante-isopentadecanoylglycerol => H+ + CMP + Phosphatidylglycerophosphate (diante-isopentadecanoyl, ante-iso-C15:0)  (cytoplasm)
   Genes: SCO5753

131. Phosphatidylinositol synthase (ante-iso-C15:0)
   myo-Inositol + CDP-1,2-diante-isopentadecanoylglycerol => H+ + CMP + phosphatidylinositol (diante-isopentadecanoyl, ante-iso-C15:0)  (cytoplasm)
   Genes: SCO1527

132. Phosphatidylserine syntase (ante-iso-C15:0), EC 2.7.8.8
   L-Serine + CDP-1,2-diante-isopentadecanoylglycerol => H+ + CMP + phosphatidylserine (diante-isopentadecanoyl, ante-iso-C15:0)  (cytoplasm)
   Genes: SCO6467

133. Phosphatidylserine decarboxylase (ante-iso-C15:0), EC 4.1.1.65
   H+ + phosphatidylserine (diante-isopentadecanoyl, ante-iso-C15:0) => CO2 + phosphatidylethanolamine (diante-isopentadecanoyl, ante-iso-C15:0)  (cytoplasm)
   Genes: SCO6468

134. Phosphatidate phosphatase (ante-iso-C15:0), EC 3.1.3.4
   H2O + 1,2-diante-isopentadecanoyl-sn-glycerol 3-phosphate => Phosphate + 1,2-Diacyl-sn-glycerol (diante-isopentadecanoyl, ante-iso-C15:0)  (cytoplasm)

135. Triacylglycerol synthase (ante-iso-C15:0), EC 2.3.1.20
   Ante-isopentadecanoyl-ACP (ante-iso-C15:0ACP) + 1,2-Diacyl-sn-glycerol (diante-isopentadecanoyl, ante-iso-C15:0) => acyl carrier protein + Triacylglycerol (triante-isopentadecanoyl, ante-iso-C15:0)  (cytoplasm)

136. acylphosphatase (ante-iso-C15:0), EC 3.6.1.7
   H2O + Ante-isopentadecanoyl-phosphate (ante-iso-C15:0) => 2 H+ + Phosphate + Ante-isopentadecanoate (ante-iso-C15:0)  (cytoplasm)
   Genes: SCO5576

137. acyl-(acyl carrier protein):phosphate acyltransferase (ante-iso-C17:0)
   H+ + Phosphate + Ante-isoheptadecanoyl-ACP (ante-iso-C17:0ACP) => acyl carrier protein + Ante-isoheptadecanoyl-phosphate (ante-iso-C17:0)  (cytoplasm)

138. acyl-phosphate:glycerol-3-phosphate acyltransferase (ante-iso-C17:0)
   Glycerol 3-phosphate + Ante-isoheptadecanoyl-phosphate (ante-iso-C17:0) => H+ + Phosphate + 1-ante-isoheptadecanoyl-sn-glycerol 3-phosphate  (cytoplasm)

139. 1-heptadecanoyl-sn-glycerol 3-phosphate O-acyltransferase (ante-iso-C17:0), EC 2.3.1.51
   Ante-isoheptadecanoyl-ACP (ante-iso-C17:0ACP) + 1-ante-isoheptadecanoyl-sn-glycerol 3-phosphate => acyl carrier protein + 1,2-diante-isoheptadecanoyl-sn-glycerol 3-phosphate  (cytoplasm)
   Genes: SCO0920 or SCO1085 or SCO1228 or SCO1566 or SCO1759 or SCO2122

140. CDP-diacylglycerol synthetase (ante-iso-C17:0), EC 2.7.7.41
   H+ + CTP + 1,2-diante-isoheptadecanoyl-sn-glycerol 3-phosphate => Diphosphate + CDP-1,2-diante-isoheptadecanoylglycerol  (cytoplasm)
   Genes: SCO5628

141. cardiolipin synthase II (ante-iso-C17:0), EC 2.7.8.5
   Phosphatidylglycerol (diante-isoheptadecanoyl, ante-iso-C17:0) + CDP-1,2-diante-isoheptadecanoylglycerol => H+ + CMP + cardiolipin (ante-isotetraheptadecanoyl, ante-iso-C17:0)  (cytoplasm)
   Genes: SCO1389

142. Phosphatidylglycerol synthase (ante-iso-C17:0), EC 2.7.8.5
   Glycerol 3-phosphate + CDP-1,2-diante-isoheptadecanoylglycerol => H+ + CMP + Phosphatidylglycerophosphate (diante-isoheptadecanoyl, ante-iso-C17:0)  (cytoplasm)
   Genes: SCO5753

143. Phosphatidylinositol synthase (ante-iso-C17:0)
   myo-Inositol + CDP-1,2-diante-isoheptadecanoylglycerol => H+ + CMP + phosphatidylinositol (diante-isoheptadecanoyl, ante-iso-C17:0)  (cytoplasm)
   Genes: SCO1527

144. Phosphatidylserine syntase (ante-iso-C17:0), EC 2.7.8.8
   L-Serine + CDP-1,2-diante-isoheptadecanoylglycerol => H+ + CMP + phosphatidylserine (diante-isoheptadecanoyl, ante-iso-C17:0)  (cytoplasm)
   Genes: SCO6467

145. Phosphatidylserine decarboxylase (ante-iso-C17:0), EC 4.1.1.65
   H+ + phosphatidylserine (diante-isoheptadecanoyl, ante-iso-C17:0) => CO2 + phosphatidylethanolamine (diante-isoheptadecanoyl, ante-iso-C17:0)  (cytoplasm)
   Genes: SCO6468

146. Phosphatidate phosphatase (ante-iso-C17:0), EC 3.1.3.4
   H2O + 1,2-diante-isoheptadecanoyl-sn-glycerol 3-phosphate => Phosphate + 1,2-Diacyl-sn-glycerol (diante-isoheptadecanoyl, ante-iso-C17:0)  (cytoplasm)

147. Triacylglycerol synthase (ante-iso-C17:0), EC 2.3.1.20
   Ante-isoheptadecanoyl-ACP (ante-iso-C17:0ACP) + 1,2-Diacyl-sn-glycerol (diante-isoheptadecanoyl, ante-iso-C17:0) => acyl carrier protein + Triacylglycerol (triante-isoheptadecanoyl, ante-iso-C17:0)  (cytoplasm)

148. acylphosphatase (ante-iso-C17:0), EC 3.6.1.7
   H2O + Ante-isoheptadecanoyl-phosphate (ante-iso-C17:0) => 2 H+ + Phosphate + Ante-isoheptadecanoate (ante-iso-C17:0)  (cytoplasm)
   Genes: SCO5576

149. acyl-(acyl carrier protein):phosphate acyltransferase (iso-C14:0)
   H+ + Phosphate + Isomyristoyl-ACP (iso-C14:0ACP) => acyl carrier protein + Isotetradecanoyl-phosphate (iso-C14:0)  (cytoplasm)

150. acyl-phosphate:glycerol-3-phosphate acyltransferase (iso-C14:0)
   Glycerol 3-phosphate + Isotetradecanoyl-phosphate (iso-C14:0) => H+ + Phosphate + 1-isotetradecanoyl-sn-glycerol 3-phosphate  (cytoplasm)

151. 1-tetradecanoyl-sn-glycerol 3-phosphate O-acyltransferase (iso-C14:0), EC 2.3.1.51
   Isomyristoyl-ACP (iso-C14:0ACP) + 1-isotetradecanoyl-sn-glycerol 3-phosphate => acyl carrier protein + 1,2-diisotetradecanoyl-sn-glycerol 3-phosphate  (cytoplasm)
   Genes: SCO0920 or SCO1085 or SCO1228 or SCO1566 or SCO1759 or SCO2122

152. CDP-diacylglycerol synthetase (iso-C14:0), EC 2.7.7.41
   H+ + CTP + 1,2-diisotetradecanoyl-sn-glycerol 3-phosphate => Diphosphate + CDP-1,2-diisotetradecanoylglycerol  (cytoplasm)
   Genes: SCO5628

153. cardiolipin synthase II (iso-C14:0), EC 2.7.8.5
   Phosphatidylglycerol (diisotetradecanoyl, iso-C14:0) + CDP-1,2-diisotetradecanoylglycerol => H+ + CMP + cardiolipin (isotetratetradecanoyl, iso-C14:0)  (cytoplasm)
   Genes: SCO1389

154. Phosphatidylglycerol synthase (iso-C14:0), EC 2.7.8.5
   Glycerol 3-phosphate + CDP-1,2-diisotetradecanoylglycerol => H+ + CMP + Phosphatidylglycerophosphate (diisotetradecanoyl, iso-C14:0)  (cytoplasm)
   Genes: SCO5753

155. Phosphatidylinositol synthase (iso-C14:0)
   myo-Inositol + CDP-1,2-diisotetradecanoylglycerol => H+ + CMP + phosphatidylinositol (diisotetradecanoyl, iso-C14:0)  (cytoplasm)
   Genes: SCO1527

156. Phosphatidylserine syntase (iso-C14:0), EC 2.7.8.8
   L-Serine + CDP-1,2-diisotetradecanoylglycerol => H+ + CMP + phosphatidylserine (diisotetradecanoyl, iso-C14:0)  (cytoplasm)
   Genes: SCO6467

157. Phosphatidylserine decarboxylase (iso-C14:0), EC 4.1.1.65
   H+ + phosphatidylserine (diisotetradecanoyl, iso-C14:0) => CO2 + phosphatidylethanolamine (diisotetradecanoyl, iso-C14:0)  (cytoplasm)
   Genes: SCO6468

158. Phosphatidate phosphatase (iso-C14:0), EC 3.1.3.4
   H2O + 1,2-diisotetradecanoyl-sn-glycerol 3-phosphate => Phosphate + 1,2-Diacyl-sn-glycerol (diisotetradecanoyl, iso-C14:0)  (cytoplasm)

159. Triacylglycerol synthase (iso-C14:0), EC 2.3.1.20
   Isomyristoyl-ACP (iso-C14:0ACP) + 1,2-Diacyl-sn-glycerol (diisotetradecanoyl, iso-C14:0) => acyl carrier protein + Triacylglycerol (triisotetradecanoyl, iso-C14:0)  (cytoplasm)

160. acylphosphatase (iso-C14:0), EC 3.6.1.7
   H2O + Isotetradecanoyl-phosphate (iso-C14:0) => 2 H+ + Phosphate + Isotetradecanoate (iso-C14:0)  (cytoplasm)
   Genes: SCO5576

161. acyl-(acyl carrier protein):phosphate acyltransferase (iso-C15:0)
   H+ + Phosphate + Isopentadecanoyl-ACP (iso-C15:0ACP) => acyl carrier protein + Isopentadecanoyl-phosphate (iso-C15:0)  (cytoplasm)

162. acyl-phosphate:glycerol-3-phosphate acyltransferase (iso-C15:0)
   Glycerol 3-phosphate + Isopentadecanoyl-phosphate (iso-C15:0) => H+ + Phosphate + 1-isopentadecanoyl-sn-glycerol 3-phosphate  (cytoplasm)

163. 1-pentadecanoyl-sn-glycerol 3-phosphate O-acyltransferase (iso-C15:0), EC 2.3.1.51
   Isopentadecanoyl-ACP (iso-C15:0ACP) + 1-isopentadecanoyl-sn-glycerol 3-phosphate => acyl carrier protein + 1,2-diisopentadecanoyl-sn-glycerol 3-phosphate  (cytoplasm)
   Genes: SCO0920 or SCO1085 or SCO1228 or SCO1566 or SCO1759 or SCO2122

164. CDP-diacylglycerol synthetase (iso-C15:0), EC 2.7.7.41
   H+ + CTP + 1,2-diisopentadecanoyl-sn-glycerol 3-phosphate => Diphosphate + CDP-1,2-diisopentadecanoylglycerol  (cytoplasm)
   Genes: SCO5628

165. cardiolipin synthase II (iso-C15:0), EC 2.7.8.5
   Phosphatidylglycerol (diisopentadecanoyl, iso-C15:0) + CDP-1,2-diisopentadecanoylglycerol => H+ + CMP + cardiolipin (isotetrapentadecanoyl, iso-C15:0)  (cytoplasm)
   Genes: SCO1389

166. Phosphatidylglycerol synthase (iso-C15:0), EC 2.7.8.5
   Glycerol 3-phosphate + CDP-1,2-diisopentadecanoylglycerol => H+ + CMP + Phosphatidylglycerophosphate (diisopentadecanoyl, iso-C15:0)  (cytoplasm)
   Genes: SCO5753

167. Phosphatidylinositol synthase (iso-C15:0)
   myo-Inositol + CDP-1,2-diisopentadecanoylglycerol => H+ + CMP + phosphatidylinositol (diisopentadecanoyl, iso-C15:0)  (cytoplasm)
   Genes: SCO1527

168. Phosphatidylserine syntase (iso-C15:0), EC 2.7.8.8
   L-Serine + CDP-1,2-diisopentadecanoylglycerol => H+ + CMP + phosphatidylserine (diisopentadecanoyl, iso-C15:0)  (cytoplasm)
   Genes: SCO6467

169. Phosphatidylserine decarboxylase (iso-C15:0), EC 4.1.1.65
   H+ + phosphatidylserine (diisopentadecanoyl, iso-C15:0) => CO2 + phosphatidylethanolamine (diisopentadecanoyl, iso-C15:0)  (cytoplasm)
   Genes: SCO6468

170. Phosphatidate phosphatase (iso-C15:0), EC 3.1.3.4
   H2O + 1,2-diisopentadecanoyl-sn-glycerol 3-phosphate => Phosphate + 1,2-Diacyl-sn-glycerol (diisopentadecanoyl, iso-C15:0)  (cytoplasm)

171. Triacylglycerol synthase (iso-C15:0), EC 2.3.1.20
   Isopentadecanoyl-ACP (iso-C15:0ACP) + 1,2-Diacyl-sn-glycerol (diisopentadecanoyl, iso-C15:0) => acyl carrier protein + Triacylglycerol (triisopentadecanoyl, iso-C15:0)  (cytoplasm)

172. acylphosphatase (iso-C15:0), EC 3.6.1.7
   H2O + Isopentadecanoyl-phosphate (iso-C15:0) => 2 H+ + Phosphate + Isopentadecanoate (iso-C15:0)  (cytoplasm)
   Genes: SCO5576

173. acyl-(acyl carrier protein):phosphate acyltransferase (iso-C16:0)
   H+ + Phosphate + Isopalmitoyl-ACP (iso-C16:0ACP) => acyl carrier protein + Isohexadecanoyl-phosphate (n-C16:0)  (cytoplasm)

174. acyl-phosphate:glycerol-3-phosphate acyltransferase (iso-C16:0)
   Glycerol 3-phosphate + Isohexadecanoyl-phosphate (n-C16:0) => H+ + Phosphate + 1-isohexadecanoyl-sn-glycerol 3-phosphate  (cytoplasm)

175. 1-hexadecanoyl-sn-glycerol 3-phosphate O-acyltransferase (iso-C16:0), EC 2.3.1.51
   Isopalmitoyl-ACP (iso-C16:0ACP) + 1-isohexadecanoyl-sn-glycerol 3-phosphate => acyl carrier protein + 1,2-diisohexadecanoyl-sn-glycerol 3-phosphate  (cytoplasm)
   Genes: SCO0920 or SCO1085 or SCO1228 or SCO1566 or SCO1759 or SCO2122

176. CDP-diacylglycerol synthetase (iso-C16:0), EC 2.7.7.41
   H+ + CTP + 1,2-diisohexadecanoyl-sn-glycerol 3-phosphate => Diphosphate + CDP-1,2-diisohexadecanoylglycerol  (cytoplasm)
   Genes: SCO5628

177. cardiolipin synthase II (iso-C16:0), EC 2.7.8.5
   Phosphatidylglycerol (diisohexadecanoyl, iso-C16:0) + CDP-1,2-diisohexadecanoylglycerol => H+ + CMP + cardiolipin (isotetrahexadecanoyl, iso-C16:0)  (cytoplasm)
   Genes: SCO1389

178. Phosphatidylglycerol synthase (iso-C16:0), EC 2.7.8.5
   Glycerol 3-phosphate + CDP-1,2-diisohexadecanoylglycerol => H+ + CMP + Phosphatidylglycerophosphate (diisohexadecanoyl, iso-C16:0)  (cytoplasm)
   Genes: SCO5753

179. Phosphatidylinositol synthase (iso-C16:0)
   myo-Inositol + CDP-1,2-diisohexadecanoylglycerol => H+ + CMP + phosphatidylinositol (diisohexadecanoyl, iso-C16:0)  (cytoplasm)
   Genes: SCO1527

180. Phosphatidylserine syntase (iso-C16:0), EC 2.7.8.8
   L-Serine + CDP-1,2-diisohexadecanoylglycerol => H+ + CMP + phosphatidylserine (diisohexadecanoyl, iso-C16:0)  (cytoplasm)
   Genes: SCO6467

181. Phosphatidylserine decarboxylase (iso-C16:0), EC 4.1.1.65
   H+ + phosphatidylserine (diisohexadecanoyl, iso-C16:0) => CO2 + phosphatidylethanolamine (diisohexadecanoyl, iso-C16:0)  (cytoplasm)
   Genes: SCO6468

182. Phosphatidate phosphatase (iso-C16:0), EC 3.1.3.4
   H2O + 1,2-diisohexadecanoyl-sn-glycerol 3-phosphate => Phosphate + 1,2-Diacyl-sn-glycerol (diisohexadecanoyl, iso-C16:0)  (cytoplasm)

183. Triacylglycerol synthase (iso-C16:0), EC 2.3.1.20
   Isopalmitoyl-ACP (iso-C16:0ACP) + 1,2-Diacyl-sn-glycerol (diisohexadecanoyl, iso-C16:0) => acyl carrier protein + Triacylglycerol (triisohexadecanoyl, iso-C16:0)  (cytoplasm)

184. acylphosphatase (iso-C16:0), EC 3.6.1.7
   H2O + Isohexadecanoyl-phosphate (n-C16:0) => 2 H+ + Phosphate + Isohexadecanoate (n-C16:0)  (cytoplasm)
   Genes: SCO5576

185. acyl-(acyl carrier protein):phosphate acyltransferase (iso-C17:0)
   H+ + Phosphate + Isoheptadecanoyl-ACP (iso-C17:0ACP) => acyl carrier protein + Isoheptadecanoyl-phosphate (iso-C17:0)  (cytoplasm)

186. acyl-phosphate:glycerol-3-phosphate acyltransferase (iso-C17:0)
   Glycerol 3-phosphate + Isoheptadecanoyl-phosphate (iso-C17:0) => H+ + Phosphate + 1-isoheptadecanoyl-sn-glycerol 3-phosphate  (cytoplasm)

187. 1-heptadecanoyl-sn-glycerol 3-phosphate O-acyltransferase (iso-C17:0), EC 2.3.1.51
   Isoheptadecanoyl-ACP (iso-C17:0ACP) + 1-isoheptadecanoyl-sn-glycerol 3-phosphate => acyl carrier protein + 1,2-diisoheptadecanoyl-sn-glycerol 3-phosphate  (cytoplasm)
   Genes: SCO0920 or SCO1085 or SCO1228 or SCO1566 or SCO1759 or SCO2122

188. CDP-diacylglycerol synthetase (iso-C17:0), EC 2.7.7.41
   H+ + CTP + 1,2-diisoheptadecanoyl-sn-glycerol 3-phosphate => Diphosphate + CDP-1,2-diisoheptadecanoylglycerol  (cytoplasm)
   Genes: SCO5628

189. cardiolipin synthase II (iso-C17:0), EC 2.7.8.5
   Phosphatidylglycerol (diisoheptadecanoyl, iso-C17:0) + CDP-1,2-diisoheptadecanoylglycerol => H+ + CMP + cardiolipin (isotetraheptadecanoyl, iso-C17:0)  (cytoplasm)
   Genes: SCO1389

190. Phosphatidylglycerol synthase (iso-C17:0), EC 2.7.8.5
   Glycerol 3-phosphate + CDP-1,2-diisoheptadecanoylglycerol => H+ + CMP + Phosphatidylglycerophosphate (diisoheptadecanoyl, iso-C17:0)  (cytoplasm)
   Genes: SCO5753

191. Phosphatidylinositol synthase (iso-C17:0)
   myo-Inositol + CDP-1,2-diisoheptadecanoylglycerol => H+ + CMP + phosphatidylinositol (diisoheptadecanoyl, iso-C17:0)  (cytoplasm)
   Genes: SCO1527

192. Phosphatidylserine syntase (iso-C17:0), EC 2.7.8.8
   L-Serine + CDP-1,2-diisoheptadecanoylglycerol => H+ + CMP + phosphatidylserine (diisoheptadecanoyl, iso-C17:0)  (cytoplasm)
   Genes: SCO6467

193. Phosphatidylserine decarboxylase (iso-C17:0), EC 4.1.1.65
   H+ + phosphatidylserine (diisoheptadecanoyl, iso-C17:0) => CO2 + phosphatidylethanolamine (diisoheptadecanoyl, iso-C17:0)  (cytoplasm)
   Genes: SCO6468

194. Phosphatidate phosphatase (iso-C17:0), EC 3.1.3.4
   H2O + 1,2-diisoheptadecanoyl-sn-glycerol 3-phosphate => Phosphate + 1,2-Diacyl-sn-glycerol (diisoheptadecanoyl, iso-C17:0)  (cytoplasm)

195. Triacylglycerol synthase (iso-C17:0), EC 2.3.1.20
   Isoheptadecanoyl-ACP (iso-C17:0ACP) + 1,2-Diacyl-sn-glycerol (diisoheptadecanoyl, iso-C17:0) => acyl carrier protein + Triacylglycerol (triisoheptadecanoyl, iso-C17:0)  (cytoplasm)

196. acylphosphatase (iso-C17:0), EC 3.6.1.7
   H2O + Isoheptadecanoyl-phosphate (iso-C17:0) => 2 H+ + Phosphate + Isoheptadecanoate (iso-C17:0)  (cytoplasm)
   Genes: SCO5576

197. acyl-(acyl carrier protein):phosphate acyltransferase (iso-C18:0)
   H+ + Phosphate + Isooctadecanoyl-ACP (iso-C18:0ACP) => acyl carrier protein + Isooctadecanoyl-phosphate (n-C18:0)  (cytoplasm)

198. acyl-phosphate:glycerol-3-phosphate acyltransferase (iso-C18:0)
   Glycerol 3-phosphate + Isooctadecanoyl-phosphate (n-C18:0) => H+ + Phosphate + 1-isooctadecanoyl-sn-glycerol 3-phosphate  (cytoplasm)

199. 1-octadecanoyl-sn-glycerol 3-phosphate O-acyltransferase (iso-C18:0), EC 2.3.1.51
   Isooctadecanoyl-ACP (iso-C18:0ACP) + 1-isooctadecanoyl-sn-glycerol 3-phosphate => acyl carrier protein + 1,2-diisooctadecanoyl-sn-glycerol 3-phosphate  (cytoplasm)
   Genes: SCO0920 or SCO1085 or SCO1228 or SCO1566 or SCO1759 or SCO2122

200. CDP-diacylglycerol synthetase (iso-C18:0), EC 2.7.7.41
   H+ + CTP + 1,2-diisooctadecanoyl-sn-glycerol 3-phosphate => Diphosphate + CDP-1,2-diisooctadecanoylglycerol  (cytoplasm)
   Genes: SCO5628

201. cardiolipin synthase II (iso-C18:0), EC 2.7.8.5
   Phosphatidylglycerol (diisooctadecanoyl, iso-C18:0) + CDP-1,2-diisooctadecanoylglycerol => H+ + CMP + cardiolipin (isotetraoctadecanoyl, iso-C18:0)  (cytoplasm)
   Genes: SCO1389

202. Phosphatidylglycerol synthase (iso-C18:0), EC 2.7.8.5
   Glycerol 3-phosphate + CDP-1,2-diisooctadecanoylglycerol => H+ + CMP + Phosphatidylglycerophosphate (diisooctadecanoyl, iso-C18:0)  (cytoplasm)
   Genes: SCO5753

203. Phosphatidylinositol synthase (iso-C18:0)
   myo-Inositol + CDP-1,2-diisooctadecanoylglycerol => H+ + CMP + phosphatidylinositol (diisooctadecanoyl, iso-C18:0)  (cytoplasm)
   Genes: SCO1527

204. Phosphatidylserine syntase (iso-C18:0), EC 2.7.8.8
   L-Serine + CDP-1,2-diisooctadecanoylglycerol => H+ + CMP + phosphatidylserine (diisooctadecanoyl, iso-C18:0)  (cytoplasm)
   Genes: SCO6467

205. Phosphatidylserine decarboxylase (iso-C18:0), EC 4.1.1.65
   H+ + phosphatidylserine (diisooctadecanoyl, iso-C18:0) => CO2 + phosphatidylethanolamine (diisooctadecanoyl, iso-C18:0)  (cytoplasm)
   Genes: SCO6468

206. Phosphatidate phosphatase (iso-C18:0), EC 3.1.3.4
   H2O + 1,2-diisooctadecanoyl-sn-glycerol 3-phosphate => Phosphate + 1,2-Diacyl-sn-glycerol (diisooctadecanoyl, iso-C18:0)  (cytoplasm)

207. Triacylglycerol synthase (iso-C18:0), EC 2.3.1.20
   Isooctadecanoyl-ACP (iso-C18:0ACP) + 1,2-Diacyl-sn-glycerol (diisooctadecanoyl, iso-C18:0) => acyl carrier protein + Triacylglycerol (triisooctadecanoyl, iso-C18:0)  (cytoplasm)

208. acylphosphatase (iso-C18:0), EC 3.6.1.7
   H2O + Isooctadecanoyl-phosphate (n-C18:0) => 2 H+ + Phosphate + Isooctadecanoate (n-C18:0)  (cytoplasm)
   Genes: SCO5576

209. Glycerophosphodiester phosphodiesterase (Glycerophosphocholine), EC 3.1.4.46
   H2O + sn-Glycero-3-phosphocholine => H+ + Glycerol 3-phosphate + Choline  (cytoplasm)
   Genes: SCO1090 or SCO1419 or SCO3976 or SCO5661

210. Glycerophosphodiester phosphodiesterase (Glycerophosphocholine), EC 3.1.4.46
   H2O + sn-Glycero-3-phosphocholine => H+ + Choline + Glycerol 3-phosphate  (extracellular)
   Genes: SCO1565 or SCO1968 or SCO7550

211. Glycerophosphodiester phosphodiesterase (Glycerophosphoethanolamine), EC 3.1.4.46
   H2O + sn-Glycero-3-phosphoethanolamine => H+ + Glycerol 3-phosphate + Ethanolamine  (cytoplasm)
   Genes: SCO1090 or SCO1419 or SCO3976 or SCO5661

212. Glycerophosphodiester phosphodiesterase (Glycerophosphoethanolamine), EC 3.1.4.46
   H2O + sn-Glycero-3-phosphoethanolamine => H+ + Ethanolamine + Glycerol 3-phosphate  (extracellular)
   Genes: SCO1565 or SCO1968 or SCO7550

213. Glycerophosphodiester phosphodiesterase (Glycerophosphoserine), EC 3.1.4.46
   H2O + Glycerophosphoserine => H+ + Glycerol 3-phosphate + L-Serine  (cytoplasm)
   Genes: SCO1090 or SCO1419 or SCO3976 or SCO5661

214. Glycerophosphodiester phosphodiesterase (Glycerophosphoserine), EC 3.1.4.46
   H2O + Glycerophosphoserine => H+ + Glycerol 3-phosphate + L-Serine  (extracellular)
   Genes: SCO1565 or SCO1968 or SCO7550

215. Glycerophosphodiester phosphodiesterase (Glycerophosphoglycerol), EC 3.1.4.46
   H2O + Glycerophosphoglycerol => H+ + Glycerol + Glycerol 3-phosphate  (cytoplasm)
   Genes: SCO1090 or SCO1419 or SCO3976 or SCO5661

216. Glycerophosphodiester phosphodiesterase (Glycerophosphoglycerol), EC 3.1.4.46
   H2O + Glycerophosphoglycerol => H+ + Glycerol + Glycerol 3-phosphate  (extracellular)
   Genes: SCO1565 or SCO1968 or SCO7550

217. Glycerophosphodiester phosphodiesterase (Glycerophosphoinositol), EC 3.1.4.46
   H2O + sn-Glycero-3-phospho-1-inositol => H+ + Glycerol 3-phosphate + myo-Inositol  (cytoplasm)
   Genes: SCO1090 or SCO1419 or SCO3976 or SCO5661

218. Glycerophosphodiester phosphodiesterase (Glycerophosphoinositol), EC 3.1.4.46
   H2O + sn-Glycero-3-phospho-1-inositol => H+ + Glycerol 3-phosphate + myo-Inositol  (extracellular)
   Genes: SCO1565 or SCO1968 or SCO7550